One subsystem of Model Exported from COBRA Toolbox (hongzhonglu/yeast_GEM_multi_omics_analysis), a genome-scale metabolic model of Saccharomyces cerevisiae S288C: 20 reactions and 15 genes.

- oleoyl-CoA + ergosterol => CoA + ergosteryl oleate in the cytoplasm. acyl-CoA:sterol acyltransferase (oleoyl-CoA:ergosterol), ER membrane, encoded by ARE1 or ARE2. rxnDirection curated (PR #227)
- ergosta-5,7,22,24(28)-tetraen-3beta-ol + H+ + NADPH => ergosterol + NADP(+) in the cytoplasm. C-s24 sterol reductase, encoded by ERG4.
- (S)-2,3-epoxysqualene => lanosterol in the cytoplasm. lanosterol synthase, encoded by ERG7.
- 2 H+ + lanosterol + 3 NADPH + 3 oxygen => 4,4-dimethyl-5alpha-cholesta-8,14,24-trien-3beta-ol + formate + 4 H2O + 3 NADP(+) in the cytoplasm. cytochrome P450 lanosterol 14-alpha-demethylase (NADP), encoded by ERG11 and NCP1.
- 4,4-dimethyl-5alpha-cholesta-8,14,24-trien-3beta-ol + H+ + NADPH => 14-demethyllanosterol + NADP(+) in the cytoplasm. C-14 sterol reductase, encoded by ERG24.
- 14-demethyllanosterol + 5 H+ + 3 oxygen + 6 Ferrocytochrome b5 => 4beta-methylzymosterol-4alpha-carboxylic acid + 4 H2O + 6 Ferricytochrome b5 in the cytoplasm. C-4 sterol methyl oxidase (4,4-dimethylzymosterol), encoded by ERG25. model.S(601,217) curated (PR #222)
- 4beta-methylzymosterol-4alpha-carboxylic acid + NAD => 3-dehydro-4-methylzymosterol + CO2 + NADH in the cytoplasm. C-3 sterol dehydrogenase (4-methylzymosterol), encoded by ERG26. model.S(601,211) curated (PR #222)
- 3-dehydro-4-methylzymosterol + H+ + NADPH => 4alpha-methylzymosterol + NADP(+) in the cytoplasm. C-3 sterol keto reductase (4-methylzymosterol), encoded by ERG27.
- 4alpha-methylzymosterol + H+ + NADPH + oxygen => H2O + NADP(+) + zymosterol intermediate 1a in the cytoplasm. C-4 methyl sterol oxidase, encoded by ERG25.
- NADP(+) + zymosterol intermediate 1c => CO2 + NADPH + zymosterol intermediate 2 in the cytoplasm. C-3 sterol dehydrogenase, encoded by ERG26. model.S(601,210) curated (PR #222)
- H+ + NADPH + zymosterol intermediate 2 => NADP(+) + zymosterol in the cytoplasm. C-3 sterol keto reductase (zymosterol), encoded by ERG27.
- S-adenosyl-L-methionine + zymosterol => fecosterol + H+ + S-adenosyl-L-homocysteine in the cytoplasm. S-adenosyl-methionine delta-24-sterol-c-methyltransferase, encoded by ERG6.
- fecosterol => episterol in the cytoplasm. C-8 sterol isomerase, encoded by ERG2.
- episterol + H+ + NADPH + oxygen => ergosta-5,7,24(28)-trien-3beta-ol + 2 H2O + NADP(+) in the cytoplasm. C-5 sterol desaturase, encoded by ERG3.
- oxygen + S-adenosyl-L-methionine + zymosterol => ergosta-5,7,22,24(28)-tetraen-3beta-ol + H+ + 2 H2O + S-adenosyl-L-homocysteine in the cytoplasm. cholestenol delta-isomerase, lumped reaction, no gene assigned.
- H+ + NADPH + oxygen + zymosterol intermediate 1a => 2 H2O + NADP(+) + zymosterol intermediate 1b in the cytoplasm. C-4 methyl sterol oxidase, encoded by ERG25.
- NADPH + oxygen + zymosterol intermediate 1b => H2O + NADP(+) + zymosterol intermediate 1c in the cytoplasm. C-4 methyl sterol oxidase, encoded by ERG25. model.S(601,216) curated (PR #222)
- H+ + NADH + oxygen + squalene => (S)-2,3-epoxysqualene + H2O + NAD in the cytoplasm. squalene epoxidase (NAD), encoded by ERG1.
- H+ + NADPH + oxygen + squalene => (S)-2,3-epoxysqualene + H2O + NADP(+) in the cytoplasm. squalene epoxidase (NADP), encoded by ERG1.
- 2 farnesyl diphosphate + H+ + NADPH => 2 diphosphate + NADP(+) + squalene in the cytoplasm. squalene synthase, encoded by ERG9.

Genes: ARE1, ARE2, ERG24, ERG26, ERG27, ERG25, ERG3, ERG2, ERG4, ERG11, NCP1, ERG7, ERG6, ERG1, ERG9

Subsystem: Steroid biosynthesis